# Cardiolipin Biosynthesis CL(15:0/a-17:0/22:0/23:0) (PW306353)

Organism: Mus musculus
Category: Metabolic
Propagated by homology from PW224382

## Description
Cardiolipin (CL) is an important component of the inner mitochondrial membrane where it constitutes about 20% of the total lipid composition. It is essential for the optimal function of numerous enzymes that are involved in mitochondrial energy metabolism (Wikipedia). Cardiolipin biosynthesis occurs mainly in the mitochondria, but there also exists an alternative synthesis route for CDP-diacylglycerol that takes place in the endoplasmic reticulum. This second route may supplement this pathway. All membrane-localized enzymes are coloured dark green in the image. First, dihydroxyacetone phosphate (or glycerone phosphate) from glycolysis is used by the cytosolic enzyme glycerol-3-phosphate dehydrogenase [NAD(+)] to synthesize sn-glycerol 3-phosphate. Second, the mitochondrial outer membrane enzyme glycerol-3-phosphate acyltransferase esterifies an acyl-group to the sn-1 position of sn-glycerol 3-phosphate to form 1-acyl-sn-glycerol 3-phosphate (lysophosphatidic acid or LPA). Third, the enzyme 1-acyl-sn-glycerol-3-phosphate acyltransferase converts LPA into phosphatidic acid (PA or 1,2-diacyl-sn-glycerol 3-phosphate) by esterifying an acyl-group to the sn-2 position of the glycerol backbone. PA is then transferred to the inner mitochondrial membrane to continue cardiolipin synthesis. Fourth, magnesium-dependent phosphatidate cytidylyltransferase catalyzes the conversion of PA into CDP-diacylglycerol. Fifth, CDP-diacylglycerol--glycerol-3-phosphate 3-phosphatidyltransferase synthesizes phosphatidylglycerophosphate (PGP). Sixth, phosphatidylglycerophosphatase and protein-tyrosine phosphatase dephosphorylates PGP to form phosphatidylglycerol (PG). Last, cardiolipin synthase catalyzes the synthesis of cardiolipin by transferring a phosphatidyl group from a second CDP-diacylglycerol to PG. It requires a divalent metal cation cofactor.

## Reactions among these elements
1. Dihydroxyacetone phosphate + NADH => Glycerol 3-phosphate + NAD; enzyme: Glycerol-3-phosphate dehydrogenase [NAD(+)], cytoplasmic (Gpd1)
2. CDP-DG(15:0/15:0) + Glycerol 3-phosphate => PGP(15:0/15:0) + Cytidine monophosphate; enzyme: CDP-diacylglycerol--glycerol-3-phosphate 3-phosphatidyltransferase, mitochondrial

## Proteins
Glycerol-3-phosphate dehydrogenase [NAD(+)], cytoplasmic (Gpd1, P13707); Glycerol-3-phosphate dehydrogenase [NAD(+)], cytoplasmic (Gpd1, Q5DTS5); 1-Acyl-sn-glycerol-3-phosphate acyltransferase epsilon (Agpat5, Q9D1E8); 1-acyl-sn-glycerol-3-phosphate acyltransferase epsilon (Agpat5, Q8CGN6); Phosphatidate cytidylyltransferase 2 (Cds2, Q99L43); Phosphatidate cytidylyltransferase 2 (Cds2, Q6NSU1); CDP-diacylglycerol--glycerol-3-phosphate 3-phosphatidyltransferase, mitochondrial (Pgs1, Q8BHF7); CDP-diacylglycerol--glycerol-3-phosphate 3-phosphatidyltransferase, mitochondrial (Pgs1, Q8R4R7); Phosphatidylglycerophosphatase and protein-tyrosine phosphatase 1 (Ptpmt1, Q66GT5); Phosphatidylglycerophosphatase and protein-tyrosine phosphatase 1 (Ptpmt1, Q9D622); Glycerol-3-phosphate acyltransferase; Cardiolipin synthase

## Genes in the diagram
Gpam, Crls1

## Metabolites
CDP-DG(15:0/15:0); Coenzyme A; Cytidine monophosphate; Cytidine triphosphate; Dihydroxyacetone phosphate; Glycerol 3-phosphate; Hydrogen Ion; LysoPA(15:0/0:0); NAD; NADH; Oleoyl-CoA; PA(15:0/15:0); PG(16:0/16:0); PGP(15:0/15:0); Phosphate; Pyrophosphate; Tetradecanoyl-CoA ; Water